# Degradation of flavonoids - Pandoraea sp. XY-2
KEGG pathway pand00946
Organism: Pandoraea sp. XY-2 (Prokaryotes > Bacteria > Betaproteobacteria > Pandoraea)
Projected from a reference pathway through KEGG orthologs, so not all of it need apply to this organism.
Class: Metabolism > Biosynthesis of other secondary metabolites

[Reactions]
- Daidzin => Daidzein. Daidzin + H2O <=> Daidzein + beta-D-Glucose (R13051, EC 3.2.1.21). Catalysed by beta-glucosidase: DRB87_03390.
- Genistin => Genistein. Genistin + H2O <=> Genistein + beta-D-Glucose (R13052, EC 3.2.1.21). Catalysed by beta-glucosidase: DRB87_03390.
- Isoquercitrin => Quercetin. Isoquercitrin + H2O <=> Quercetin + beta-D-Glucose (R13065, EC 3.2.1.21). Catalysed by beta-glucosidase: DRB87_03390.
- Naringenin 7-O-beta-D-glucoside => Naringenin. Naringenin 7-O-beta-D-glucoside + H2O <=> Naringenin + beta-D-Glucose (R13081, EC 3.2.1.21). Catalysed by beta-glucosidase: DRB87_03390.
